Path2Models BMID000000142649: Primary bile acid biosynthesis
Organism: Enterococcus faecalis (strain ATCC 47077 / OG1RF)
2 reactions and 1 gene.
The model assigns no subsystems; reactions are grouped by the KEGG pathway of their KEGG reaction, so a group may be only a fragment of its pathway. Arrows are two-way because the pipeline did not curate directions.

reaction | equation | compartment | EC | gene rule | PMID
Glycocholate amidohydrolase | glycocholate + H2O ⇌ glycine + cholate | intracellular | 3.5.1.24 | OG1RF_12285 | -
Taurocholate amidohydrolase | H2O + Taurocholate ⇌ taurine + cholate | intracellular | 3.5.1.24 | OG1RF_12285 | -